A KEGG organism pathway
Organism: Terrisporobacter glycolicus (Prokaryotes > Bacteria > Clostridia > Terrisporobacter)
Projected from a reference pathway through KEGG orthologs, so not all of it need apply to this organism.
Only part of this genome's gene assignments is listed here.

## Reaction sequence 1
(1) L-Aspartate => Iminoaspartate. L-Aspartate + Oxygen <=> Iminoaspartate + Hydrogen peroxide (R00481, EC 1.4.3.16). Catalysed by L-aspartate oxidase: L0P85_02280.
(2) Iminoaspartate => Quinolinate. Quinolinate + 2 H2O + Orthophosphate <=> Iminoaspartate + Glycerone phosphate (R04292, EC 2.5.1.72). Catalysed by quinolinate synthase: nadA (L0P85_02285).
(3) Quinolinate => Nicotinate D-ribonucleotide. Nicotinate D-ribonucleotide + Diphosphate + CO2 <=> Quinolinate + 5-Phospho-alpha-D-ribose 1-diphosphate (R03348, EC 2.4.2.19). Catalysed by nicotinate-nucleotide pyrophosphorylase (carboxylating): nadC (L0P85_02275).
(4) Nicotinate D-ribonucleotide => Deamino-NAD+. ATP + Nicotinate D-ribonucleotide <=> Diphosphate + Deamino-NAD+ (R03005, EC 2.7.7.18). Catalysed by nicotinate-nucleotide adenylyltransferase: nadD (L0P85_14740).
(5) Deamino-NAD+ => NAD+. ATP + Deamino-NAD+ + Ammonia <=> AMP + Diphosphate + NAD+ (R00189, EC 6.3.1.5). Catalysed by NAD+ synthase: nadE (L0P85_16630).

## Reaction sequence 2
(1) Pantothenate => D-4'-Phosphopantothenate. ATP + Pantothenate <=> ADP + D-4'-Phosphopantothenate (R03018, EC 2.7.1.33). Catalysed by type III pantothenate kinase: L0P85_17970.
(2) D-4'-Phosphopantothenate => (R)-4'-Phosphopantothenoyl-L-cysteine. CTP + D-4'-Phosphopantothenate + L-Cysteine <=> CMP + Diphosphate + (R)-4'-Phosphopantothenoyl-L-cysteine (R04231, EC 6.3.2.5). Catalysed by phosphopantothenoylcysteine decarboxylase / phosphopantothenate---cysteine ligase: coaBC (L0P85_13355).
(3) (R)-4'-Phosphopantothenoyl-L-cysteine => Pantetheine 4'-phosphate. (R)-4'-Phosphopantothenoyl-L-cysteine <=> Pantetheine 4'-phosphate + CO2 (R03269, EC 4.1.1.36). Catalysed by phosphopantothenoylcysteine decarboxylase / phosphopantothenate---cysteine ligase: coaBC.
(4) Pantetheine 4'-phosphate => Dephospho-CoA. ATP + Pantetheine 4'-phosphate <=> Diphosphate + Dephospho-CoA (R03035, EC 2.7.7.3). Catalysed by pantetheine-phosphate adenylyltransferase: coaD (L0P85_13260).
(5) Dephospho-CoA => CoA. ATP + Dephospho-CoA <=> ADP + CoA (R00130, EC 2.7.1.24). Catalysed by dephospho-CoA kinase: coaE (L0P85_14970).

## Reaction sequence 3
(1) Tetrahydrofolate => 5,10-Methylenetetrahydrofolate. 5,10-Methylenetetrahydrofolate + Glycine + H2O <=> Tetrahydrofolate + L-Serine (R00945, EC 2.1.2.1). Catalysed by glycine hydroxymethyltransferase: L0P85_01890.
(2) 5,10-Methylenetetrahydrofolate <=> 5,10-Methenyltetrahydrofolate. 5,10-Methylenetetrahydrofolate + NADP+ <=> 5,10-Methenyltetrahydrofolate + NADPH (R01220, EC 1.5.1.5). Catalysed by methylenetetrahydrofolate dehydrogenase (NADP+) / methenyltetrahydrofolate cyclohydrolase: L0P85_16440, L0P85_16905.
(3) 5,10-Methenyltetrahydrofolate <=> 10-Formyltetrahydrofolate. 5,10-Methenyltetrahydrofolate + H2O <=> 10-Formyltetrahydrofolate + H+ (R01655, EC 3.5.4.9). Catalysed by methylenetetrahydrofolate dehydrogenase (NADP+) / methenyltetrahydrofolate cyclohydrolase: L0P85_16440, L0P85_16905; methenyltetrahydrofolate cyclohydrolase: L0P85_09015, L0P85_15085, L0P85_16910.
(4) 10-Formyltetrahydrofolate => Tetrahydrofolate. Tetrahydrofolate + Formate + ATP <=> ADP + Orthophosphate + 10-Formyltetrahydrofolate (R00943, EC 6.3.4.3). Catalysed by formate--tetrahydrofolate ligase: L0P85_16360, L0P85_16915.

## Reaction sequence 4 (genes listed for only part of it)
(1) Uroporphyrinogen III => Precorrin 2. 2 S-Adenosyl-L-methionine + Uroporphyrinogen III <=> 2 S-Adenosyl-L-homocysteine + Precorrin 2 (R03194, EC 2.1.1.107). Catalysed by uroporphyrinogen III methyltransferase / synthase: cobA (L0P85_02435).
(2) Precorrin 2 => Sirohydrochlorin. Precorrin 2 + NAD+ <=> Sirohydrochlorin + NADH + H+ (R03947, EC 1.3.1.76). Catalysed by precorrin-2 dehydrogenase: L0P85_02450.
(3) Sirohydrochlorin => Cobalt-sirohydrochlorin. Sirohydrochlorin + Cobalt ion <=> Cobalt-sirohydrochlorin + 2 H+ (R05807, EC 4.99.1.3). Catalysed by sirohydrochlorin cobaltochelatase: L0P85_02420.
(4) Cobalt-sirohydrochlorin => Cobalt-factor III. Reaction R05808.
(5) Cobalt-factor III => Cobalt-precorrin 4. S-Adenosyl-L-methionine + Cobalt-factor III + Reduced acceptor <=> S-Adenosyl-L-homocysteine + Cobalt-precorrin 4 + Acceptor (R11580, EC 2.1.1.272). Catalysed by precorrin-3B C17-methyltransferase / cobalt-factor III methyltransferase: cobJ (L0P85_02410).
(6) Cobalt-precorrin 4 => Cobalt-precorrin 5A. Cobalt-precorrin 4 + S-Adenosyl-L-methionine <=> Cobalt-precorrin 5A + S-Adenosyl-L-homocysteine (R05810, EC 2.1.1.271). Catalysed by precorrin-4/cobalt-precorrin-4 C11-methyltransferase: L0P85_02400.
(7) Cobalt-precorrin 5A => Cobalt-precorrin 5B. Cobalt-precorrin 5A + H2O <=> Cobalt-precorrin 5B + Acetaldehyde (R07772, EC 3.7.1.12). Catalysed by cobalt-precorrin 5A hydrolase: cbiG (L0P85_02405).
(8) Cobalt-precorrin 5B => Cobalt-precorrin 6. Cobalt-precorrin 5B + S-Adenosyl-L-methionine <=> Cobalt-precorrin 6 + S-Adenosyl-L-homocysteine (R07773, EC 2.1.1.195). Catalysed by cobalt-precorrin-5B (C1)-methyltransferase: cbiD (L0P85_02385).
(9) Cobalt-precorrin 6 => Cobalt-dihydro-precorrin 6. Cobalt-precorrin 6 + NADH + H+ <=> Cobalt-dihydro-precorrin 6 + NAD+ (R05812, EC 1.3.1.106). Catalysed by precorrin-6A/cobalt-precorrin-6A reductase: cobK (L0P85_02415).
(10) Cobalt-dihydro-precorrin 6 => Cobalt-precorrin 7. Cobalt-dihydro-precorrin 6 + S-Adenosyl-L-methionine <=> Cobalt-precorrin 7 + S-Adenosyl-L-homocysteine + CO2 (R07774, EC 2.1.1.196). Catalysed by cobalt-precorrin-6B (C15)-methyltransferase: L0P85_02395.
(11) Cobalt-precorrin 7 => Cobalt-precorrin 8. Cobalt-precorrin 7 + S-Adenosyl-L-methionine <=> Cobalt-precorrin 8 + S-Adenosyl-L-homocysteine (R07775, EC 2.1.1.289). Catalysed by cobalt-precorrin-7 (C5)-methyltransferase: L0P85_02390.
(12) Cobalt-precorrin 8 <=> Cobyrinate (R05814, EC 5.4.99.60). Catalysed by precorrin-8X/cobalt-precorrin-8 methylmutase: L0P85_02380.
(13) Cobyrinate => Cob(II)yrinate a,c diamide. Cobyrinate + 2 L-Glutamine + 2 ATP + 2 H2O <=> Cob(II)yrinate a,c diamide + 2 L-Glutamate + 2 ADP + 2 Orthophosphate (R05815, EC 6.3.5.11). Catalysed by cobyrinic acid a,c-diamide synthase: L0P85_02360.

## Reaction sequence 5 (genes listed for only part of it)
(1) Cob(II)yrinate a,c diamide => Adenosyl cobyrinate a,c diamide. Reaction R12184.
(2) Adenosyl cobyrinate a,c diamide => Adenosyl cobyrinate hexaamide. Adenosyl cobyrinate a,c diamide + 4 L-Glutamine + 4 ATP + 4 H2O <=> Adenosyl cobyrinate hexaamide + 4 L-Glutamate + 4 Orthophosphate + 4 ADP (R05225, EC 6.3.5.10). Catalysed by adenosylcobyric acid synthase: L0P85_02355.
(3) Adenosyl cobyrinate hexaamide => Adenosyl cobinamide. ATP + Adenosyl cobyrinate hexaamide + (R)-1-Aminopropan-2-ol <=> ADP + Orthophosphate + Adenosyl cobinamide (R07302, EC 6.3.1.10). Catalysed by adenosylcobinamide-phosphate synthase: cbiB (L0P85_02365).
(4) Adenosyl cobinamide => Adenosyl cobinamide phosphate. Adenosyl cobinamide + ATP <=> Adenosyl cobinamide phosphate + ADP (R05221, EC 2.7.1.156). Catalysed by adenosylcobinamide kinase / adenosylcobinamide-phosphate guanylyltransferase: cobU (L0P85_00480). Alternatively: Adenosyl cobinamide + GTP <=> Adenosyl cobinamide phosphate + GDP (R06558, EC 2.7.1.156). Catalysed by adenosylcobinamide kinase / adenosylcobinamide-phosphate guanylyltransferase: cobU.
* Alternative to steps 3-4: Adenosyl cobyrinate hexaamide => Adenosyl cobinamide phosphate. Adenosyl cobyrinate hexaamide + D-1-Aminopropan-2-ol O-phosphate + ATP <=> Adenosyl cobinamide phosphate + ADP + Orthophosphate (R06529, EC 6.3.1.10). Catalysed by adenosylcobinamide-phosphate synthase: cbiB.
(5) Adenosyl cobinamide phosphate => Adenosine-GDP-cobinamide. Adenosyl cobinamide phosphate + GTP <=> Adenosine-GDP-cobinamide + Diphosphate (R05222, EC 2.7.7.62). Catalysed by adenosylcobinamide kinase / adenosylcobinamide-phosphate guanylyltransferase: cobU.
(6) New starting compound: Dimethylbenzimidazole => N1-(5-Phospho-alpha-D-ribosyl)-5,6-dimethylbenzimidazole. Nicotinate D-ribonucleotide + Dimethylbenzimidazole <=> Nicotinate + N1-(5-Phospho-alpha-D-ribosyl)-5,6-dimethylbenzimidazole + H+ (R04148, EC 2.4.2.21). Catalysed by nicotinate-nucleotide--dimethylbenzimidazole phosphoribosyltransferase: cobT (L0P85_00475).
(7) N1-(5-Phospho-alpha-D-ribosyl)-5,6-dimethylbenzimidazole => alpha-Ribazole. N1-(5-Phospho-alpha-D-ribosyl)-5,6-dimethylbenzimidazole + H2O <=> alpha-Ribazole + Orthophosphate (R04594, EC 3.1.3.73). Catalysed by alpha-ribazole phosphatase: L0P85_00490.
(8) Adenosine-GDP-cobinamide + alpha-Ribazole => Cobamide coenzyme. Cobamide coenzyme + GMP <=> Adenosine-GDP-cobinamide + alpha-Ribazole (R05223, EC 2.7.8.26). Catalysed by adenosylcobinamide-GDP ribazoletransferase: cobS (L0P85_00485).

## Reaction sequence 6 (genes listed for only part of it)
(1) GTP => 2,5-Diamino-6-(5-phospho-D-ribosylamino)pyrimidin-4(3H)-one. GTP + 4 H2O <=> Formate + 2,5-Diamino-6-(5-phospho-D-ribosylamino)pyrimidin-4(3H)-one + 2 Orthophosphate (R00425, EC 3.5.4.25). Catalysed by 3,4-dihydroxy 2-butanone 4-phosphate synthase / GTP cyclohydrolase II: L0P85_19165.
(2) 2,5-Diamino-6-(5-phospho-D-ribosylamino)pyrimidin-4(3H)-one => 5-Amino-6-(5'-phosphoribosylamino)uracil. 2,5-Diamino-6-(5-phospho-D-ribosylamino)pyrimidin-4(3H)-one + H2O <=> 5-Amino-6-(5'-phosphoribosylamino)uracil + Ammonia (R03459, EC 3.5.4.26). Catalysed by diaminohydroxyphosphoribosylaminopyrimidine deaminase / 5-amino-6-(5-phosphoribosylamino)uracil reductase: ribD (L0P85_19155).
(3) 5-Amino-6-(5'-phosphoribosylamino)uracil => 5-Amino-6-(5'-phospho-D-ribitylamino)uracil. 5-Amino-6-(5'-phospho-D-ribitylamino)uracil + NADP+ <=> 5-Amino-6-(5'-phosphoribosylamino)uracil + NADPH + H+ (R03458, EC 1.1.1.193). Catalysed by diaminohydroxyphosphoribosylaminopyrimidine deaminase / 5-amino-6-(5-phosphoribosylamino)uracil reductase: ribD.
(4) 5-Amino-6-(5'-phospho-D-ribitylamino)uracil => 5-Amino-6-(1-D-ribitylamino)uracil. Reaction R07280.
(5) New starting compound: D-Ribulose 5-phosphate => L-3,4-Dihydroxybutan-2-one 4-phosphate. D-Ribulose 5-phosphate <=> L-3,4-Dihydroxybutan-2-one 4-phosphate + Formate (R07281, EC 4.1.99.12). Catalysed by 3,4-dihydroxy 2-butanone 4-phosphate synthase / GTP cyclohydrolase II: L0P85_19165.
(6) 5-Amino-6-(1-D-ribitylamino)uracil + L-3,4-Dihydroxybutan-2-one 4-phosphate => 6,7-Dimethyl-8-(D-ribityl)lumazine. 5-Amino-6-(1-D-ribitylamino)uracil + L-3,4-Dihydroxybutan-2-one 4-phosphate <=> 6,7-Dimethyl-8-(D-ribityl)lumazine + 2 H2O + Orthophosphate (R04457, EC 2.5.1.78). Catalysed by 6,7-dimethyl-8-ribityllumazine synthase: ribE (L0P85_19170).
(7) 6,7-Dimethyl-8-(D-ribityl)lumazine => Riboflavin. 2 6,7-Dimethyl-8-(D-ribityl)lumazine <=> Riboflavin + 5-Amino-6-(1-D-ribitylamino)uracil (R00066, EC 2.5.1.9). Catalysed by riboflavin synthase: ribE (L0P85_19160).
(8) Riboflavin => FMN. ATP + Riboflavin <=> ADP + FMN (R00549, EC 2.7.1.26). Catalysed by riboflavin kinase / FMN adenylyltransferase: L0P85_12470.
(9) FMN => FAD. ATP + FMN <=> Diphosphate + FAD (R00161, EC 2.7.7.2). Catalysed by riboflavin kinase / FMN adenylyltransferase: L0P85_12470.

## Reaction sequence 7 (genes listed for only part of it)
(1) Malonyl-[acyl-carrier protein] => Malonyl-[acp] methyl ester. Reaction R09543.
(2) Malonyl-[acp] methyl ester => 3-Ketoglutaryl-[acp] methyl ester. Malonyl-[acp] methyl ester + Malonyl-[acyl-carrier protein] <=> 3-Ketoglutaryl-[acp] methyl ester + CO2 + Acyl-carrier protein (R10115, EC 2.3.1.179). Catalysed by 3-oxoacyl-[acyl-carrier-protein] synthase II: fabF (L0P85_01830).
(3) 3-Ketoglutaryl-[acp] methyl ester => 3-Hydroxyglutaryl-[acp] methyl ester. 3-Ketoglutaryl-[acp] methyl ester + NADPH + H+ <=> 3-Hydroxyglutaryl-[acp] methyl ester + NADP+ (R10116, EC 1.1.1.100). Catalysed by 3-oxoacyl-[acyl-carrier protein] reductase: fabG (L0P85_01825), fabG (L0P85_09905), L0P85_15495.
(4) 3-Hydroxyglutaryl-[acp] methyl ester => Enoylglutaryl-[acp] methyl ester. 3-Hydroxyglutaryl-[acp] methyl ester <=> Enoylglutaryl-[acp] methyl ester + H2O (R10117, EC 4.2.1.59). Catalysed by 3-hydroxyacyl-[acyl-carrier-protein] dehydratase: fabZ (L0P85_01840).
(5) Enoylglutaryl-[acp] methyl ester => Glutaryl-[acp] methyl ester. Reaction R10118.
(6) Glutaryl-[acp] methyl ester => 3-Ketopimeloyl-[acp] methyl ester. Glutaryl-[acp] methyl ester + Malonyl-[acyl-carrier protein] <=> 3-Ketopimeloyl-[acp] methyl ester + CO2 + Acyl-carrier protein (R10119, EC 2.3.1.179). Catalysed by 3-oxoacyl-[acyl-carrier-protein] synthase II: fabF.
(7) 3-Ketopimeloyl-[acp] methyl ester => 3-Hydroxypimeloyl-[acp] methyl ester. 3-Ketopimeloyl-[acp] methyl ester + NADPH + H+ <=> 3-Hydroxypimeloyl-[acp] methyl ester + NADP+ (R10120, EC 1.1.1.100). Catalysed by 3-oxoacyl-[acyl-carrier protein] reductase: fabG, L0P85_15495.
(8) 3-Hydroxypimeloyl-[acp] methyl ester => Enoylpimeloyl-[acp] methyl ester. 3-Hydroxypimeloyl-[acp] methyl ester <=> Enoylpimeloyl-[acp] methyl ester + H2O (R10121, EC 4.2.1.59). Catalysed by 3-hydroxyacyl-[acyl-carrier-protein] dehydratase: fabZ.
(9) Enoylpimeloyl-[acp] methyl ester => Pimeloyl-[acyl-carrier protein] methyl ester. Reaction R10122.
(10) Pimeloyl-[acyl-carrier protein] methyl ester => Pimeloyl-[acyl-carrier protein]. Reaction R09725.

## Reaction sequence 8 (genes listed for only part of it)
(1) Uroporphyrinogen III => Precorrin 2. Reaction R03194 (cobA), as in step 1 of reaction sequence 4.
(2) Precorrin 2 => Precorrin 3A. Reaction R03948.
(3) Precorrin 3A => Precorrin 3B. Reaction R05217.
(4) Precorrin 3B => Precorrin 4. S-Adenosyl-L-methionine + Precorrin 3B <=> S-Adenosyl-L-homocysteine + Precorrin 4 (R05180, EC 2.1.1.131). Catalysed by precorrin-3B C17-methyltransferase / cobalt-factor III methyltransferase: cobJ.
(5) Precorrin 4 => Precorrin 5. S-Adenosyl-L-methionine + Precorrin 4 <=> S-Adenosyl-L-homocysteine + Precorrin 5 (R05181, EC 2.1.1.133). Catalysed by precorrin-4/cobalt-precorrin-4 C11-methyltransferase: L0P85_02400.
(6) Precorrin 5 => Precorrin 6X. Reaction R05219.
(7) Precorrin 6X => Precorrin 6Y. Precorrin 6Y + NADP+ <=> Precorrin 6X + NADPH + H+ (R05150, EC 1.3.1.54). Catalysed by precorrin-6A/cobalt-precorrin-6A reductase: cobK.
(8) Precorrin 6Y => Precorrin 8X. Reaction R05149.
(9) Precorrin 8X <=> Hydrogenobyrinate (R05177, EC 5.4.99.61). Catalysed by precorrin-8X/cobalt-precorrin-8 methylmutase: L0P85_02380.
(10) Hydrogenobyrinate => Hydrogenobyrinate a,c diamide. Hydrogenobyrinate + 2 L-Glutamine + 2 ATP + 2 H2O <=> Hydrogenobyrinate a,c diamide + 2 Orthophosphate + 2 L-Glutamate + 2 ADP (R05224, EC 6.3.5.9). Catalysed by cobyrinic acid a,c-diamide synthase: L0P85_02360.
(11) Hydrogenobyrinate a,c diamide => Cob(II)yrinate a,c diamide. Reaction R05227.

## Reaction sequence 9 (genes listed for only part of it)
(1) Sulfur-carrier protein => Adenylyl-[sulfur-carrier protein]. Reaction R07459.
(2) Adenylyl-[sulfur-carrier protein] => Thiocarboxy-[sulfur-carrier protein]. [Enzyme]-S-sulfanylcysteine + Adenylyl-[sulfur-carrier protein] + Reduced acceptor <=> AMP + Thiocarboxy-[sulfur-carrier protein] + [Enzyme]-cysteine + Acceptor (R07461, EC 2.8.1.4). Catalysed by tRNA uracil 4-sulfurtransferase: thiI (L0P85_16765).
(3) New starting compound: L-Tyrosine => Iminoglycine. L-Tyrosine + S-Adenosyl-L-methionine + Reduced acceptor <=> Iminoglycine + 4-Cresol + 5'-Deoxyadenosine + L-Methionine + Acceptor (R10246, EC 4.1.99.19). Catalysed by 2-iminoacetate synthase: hydG (L0P85_02470).
(4) 1-Deoxy-D-xylulose 5-phosphate + Iminoglycine + Thiocarboxy-[sulfur-carrier protein] => 2-[(2R,5Z)-2-Carboxy-4-methylthiazol-5(2H)-ylidene]ethyl phosphate. Reaction R10247.
(5) 2-[(2R,5Z)-2-Carboxy-4-methylthiazol-5(2H)-ylidene]ethyl phosphate => 2-(2-Carboxy-4-methylthiazol-5-yl)ethyl phosphate. Reaction R09977.
(6) New starting compound: Aminoimidazole ribotide => 4-Amino-2-methyl-5-(phosphooxymethyl)pyrimidine. Aminoimidazole ribotide + S-Adenosyl-L-methionine <=> 4-Amino-2-methyl-5-(phosphooxymethyl)pyrimidine + 5'-Deoxyadenosine + L-Methionine + Formate + CO (R03472, EC 4.1.99.17). Catalysed by phosphomethylpyrimidine synthase: thiC (L0P85_13740).
(7) 4-Amino-2-methyl-5-(phosphooxymethyl)pyrimidine => 4-Amino-5-hydroxymethyl-2-methylpyrimidine diphosphate. ATP + 4-Amino-2-methyl-5-(phosphooxymethyl)pyrimidine <=> ADP + 4-Amino-5-hydroxymethyl-2-methylpyrimidine diphosphate (R04509, EC 2.7.4.7). Catalysed by hydroxymethylpyrimidine/phosphomethylpyrimidine kinase: thiD (L0P85_10305).
(8) 4-Amino-5-hydroxymethyl-2-methylpyrimidine diphosphate + 2-(2-Carboxy-4-methylthiazol-5-yl)ethyl phosphate => Thiamin monophosphate. 4-Amino-5-hydroxymethyl-2-methylpyrimidine diphosphate + 2-(2-Carboxy-4-methylthiazol-5-yl)ethyl phosphate <=> Thiamin monophosphate + Diphosphate + CO2 (R10712, EC 2.5.1.3). Catalysed by thiamine-phosphate pyrophosphorylase: thiE (L0P85_10285).
(9) Thiamin monophosphate => Thiamin diphosphate. Reaction R00617.

## Reaction sequence 10 (genes listed for only part of it)
(1) L-Glutamine => Carbamoyl phosphate. Reaction R00575.
(2) Carbamoyl phosphate => N-Carbamoyl-L-aspartate. Carbamoyl phosphate + L-Aspartate <=> Orthophosphate + N-Carbamoyl-L-aspartate (R01397, EC 2.1.3.2). Catalysed by aspartate carbamoyltransferase catalytic subunit: pyrB (L0P85_17560).
(3) N-Carbamoyl-L-aspartate => (S)-Dihydroorotate. (S)-Dihydroorotate + H2O <=> N-Carbamoyl-L-aspartate (R01993, EC 3.5.2.3). Catalysed by dihydroorotase: L0P85_11710.
(4) (S)-Dihydroorotate => Orotate. (S)-Dihydroorotate + NAD+ <=> Orotate + H+ + NADH (R01869, EC 1.3.1.14). Catalysed by dihydroorotate dehydrogenase (NAD+) catalytic subunit: L0P85_17550.
(5) Orotate + 5-Phospho-alpha-D-ribose 1-diphosphate => Orotidine 5'-phosphate. Orotidine 5'-phosphate + Diphosphate <=> Orotate + 5-Phospho-alpha-D-ribose 1-diphosphate (R01870, EC 2.4.2.10). Catalysed by orotate phosphoribosyltransferase: pyrE (L0P85_17545).
(6) Orotidine 5'-phosphate => UMP. Orotidine 5'-phosphate <=> UMP + CO2 (R00965, EC 4.1.1.23). Catalysed by orotidine-5'-phosphate decarboxylase: pyrF (L0P85_18090).

## Reaction sequence 11 (genes listed for only part of it)
(1) L-Glutamyl-tRNA(Glu) => (S)-4-Amino-5-oxopentanoate. Reaction R04109.
(2) (S)-4-Amino-5-oxopentanoate => 5-Aminolevulinate. Reaction R02272.
(3) 5-Aminolevulinate => Porphobilinogen. 2 5-Aminolevulinate <=> Porphobilinogen + 2 H2O (R00036, EC 4.2.1.24). Catalysed by porphobilinogen synthase: hemB (L0P85_02440).
(4) Porphobilinogen => Hydroxymethylbilane. 4 Porphobilinogen + H2O <=> Hydroxymethylbilane + 4 Ammonia (R00084, EC 2.5.1.61). Catalysed by hydroxymethylbilane synthase: hemC (L0P85_02430).
(5) Hydroxymethylbilane => Uroporphyrinogen III. Hydroxymethylbilane <=> Uroporphyrinogen III + H2O (R03165, EC 4.2.1.75). Catalysed by uroporphyrinogen III methyltransferase / synthase: cobA.
(6) Uroporphyrinogen III => Precorrin 2. Reaction R03194 (cobA), as in step 1 of reaction sequence 4.
(7) Precorrin 2 => Sirohydrochlorin. Reaction R03947 (L0P85_02450), as in step 2 of reaction sequence 4.
(8) Sirohydrochlorin => Siroheme. Reaction R02864.

## Reaction sequence 12 (genes listed for only part of it)
(1) GTP => (8S)-3',8-Cyclo-7,8-dihydroguanosine 5'-triphosphate. GTP + S-Adenosyl-L-methionine + Reduced acceptor <=> (8S)-3',8-Cyclo-7,8-dihydroguanosine 5'-triphosphate + 5'-Deoxyadenosine + L-Methionine + Acceptor (R09394, EC 4.1.99.22). Catalysed by GTP 3',8-cyclase: moaA (L0P85_00590), moaA (L0P85_10630).
(2) (8S)-3',8-Cyclo-7,8-dihydroguanosine 5'-triphosphate => Precursor Z. (8S)-3',8-Cyclo-7,8-dihydroguanosine 5'-triphosphate + H2O <=> Precursor Z + Diphosphate (R11372, EC 4.6.1.17). Catalysed by cyclic pyranopterin monophosphate synthase: moaC (L0P85_05645).
(3) Precursor Z => Molybdopterin. Reaction R09395.
(4) Molybdopterin => Adenylated molybdopterin. ATP + Molybdopterin <=> Diphosphate + Adenylated molybdopterin (R09726, EC 2.7.7.75). Catalysed by molybdopterin adenylyltransferase: L0P85_00600.
(5) Adenylated molybdopterin => Molybdoenzyme molybdenum cofactor. Adenylated molybdopterin + Molybdate <=> Molybdoenzyme molybdenum cofactor + AMP + H2O (R09735, EC 2.10.1.1). Catalysed by molybdopterin molybdotransferase: L0P85_00580.

## Reaction sequence 13 (genes listed for only part of it)
(1) IMP => N6-(1,2-Dicarboxyethyl)-AMP. GTP + IMP + L-Aspartate <=> GDP + Orthophosphate + N6-(1,2-Dicarboxyethyl)-AMP (R01135, EC 6.3.4.4). Catalysed by adenylosuccinate synthase: L0P85_18255.
(2) N6-(1,2-Dicarboxyethyl)-AMP => AMP. N6-(1,2-Dicarboxyethyl)-AMP <=> Fumarate + AMP (R01083, EC 4.3.2.2). Catalysed by adenylosuccinate lyase: purB (L0P85_12385).
(3) AMP => ADP. ATP + AMP <=> 2 ADP (R00127, EC 2.7.4.3). Catalysed by adenylate kinase: L0P85_19075.
(4) ADP => ATP. Reaction R00331.

## Reaction sequence 14 (genes listed for only part of it)
(1) Octanoyl-[acp] => [Lipoyl-carrier protein E2]-N6-octanoyl-L-lysine. Reaction R12427.
(2) [Lipoyl-carrier protein E2]-N6-octanoyl-L-lysine => Enzyme N6-(dihydrolipoyl)lysine. [Lipoyl-carrier protein E2]-N6-octanoyl-L-lysine + [Fe-S] cluster scaffold protein carrying a [4Fe-4S]2+ cluster + 2 S-Adenosyl-L-methionine + 2 Reduced [2Fe-2S] ferredoxin + 8 H+ <=> Enzyme N6-(dihydrolipoyl)lysine + [Fe-S] cluster scaffold protein + 2 Hydrogen sulfide + 4 Fe2+ + 2 L-Methionine + 2 5'-Deoxyadenosine + 2 Oxidized [2Fe-2S] ferredoxin (R12423, EC 2.8.1.8). Catalysed by lipoyl synthase: lipA (L0P85_05435).
(3) From the substrate of step 1: Octanoyl-[acp] => [Glycine cleavage system H]-N6-octanoyl-L-lysine. Reaction R12428.
(4) [Glycine cleavage system H]-N6-octanoyl-L-lysine => Dihydrolipoylprotein. [Glycine cleavage system H]-N6-octanoyl-L-lysine + [Fe-S] cluster scaffold protein carrying a [4Fe-4S]2+ cluster + 2 S-Adenosyl-L-methionine + 2 Reduced [2Fe-2S] ferredoxin + 8 H+ <=> Dihydrolipoylprotein + [Fe-S] cluster scaffold protein + 2 Hydrogen sulfide + 4 Fe2+ + 2 L-Methionine + 2 5'-Deoxyadenosine + 2 Oxidized [2Fe-2S] ferredoxin (R12424, EC 2.8.1.8). Catalysed by lipoyl synthase: lipA.

## Further reactions
* L-Glutamate => L-Glutamyl-tRNA(Glu). tRNA(Glu) + L-Glutamate + ATP <=> L-Glutamyl-tRNA(Glu) + Diphosphate + AMP (R05578, EC 6.1.1.24). Catalysed by nondiscriminating glutamyl-tRNA synthetase: gltX (L0P85_18860).
* Uroporphyrinogen III => Coproporphyrinogen III. Uroporphyrinogen III <=> Coproporphyrinogen III + 4 CO2 (R03197, EC 4.1.1.37). Catalysed by uroporphyrinogen decarboxylase: L0P85_11620, L0P85_12025.
* 7,8-Dihydroneopterin => 6-(Hydroxymethyl)-7,8-dihydropterin. 7,8-Dihydroneopterin <=> Glycolaldehyde + 6-(Hydroxymethyl)-7,8-dihydropterin (R03504, EC 4.1.2.25). Catalysed by 7,8-dihydroneopterin aldolase/epimerase/oxygenase: folB (L0P85_05050).
* 6-(Hydroxymethyl)-7,8-dihydropterin => Dihydropteroate. 6-(Hydroxymethyl)-7,8-dihydropterin + 4-Aminobenzoate <=> Dihydropteroate + H2O (R03066, EC 2.5.1.15). Catalysed by dihydropteroate synthase: folP (L0P85_05045).
* 6-Hydroxymethyl-7,8-dihydropterin diphosphate => Dihydropteroate. 6-Hydroxymethyl-7,8-dihydropterin diphosphate + 4-Aminobenzoate <=> Diphosphate + Dihydropteroate (R03067, EC 2.5.1.15). Catalysed by dihydropteroate synthase: folP.
* Dihydropteroate => Dihydrofolate. ATP + Dihydropteroate + L-Glutamate <=> ADP + Orthophosphate + Dihydrofolate (R02237, EC 6.3.2.12, 6.3.2.17). Catalysed by dihydrofolate synthase / folylpolyglutamate synthase: L0P85_01005.
* D-Glucose 1-phosphate => UDP-glucose. UTP + D-Glucose 1-phosphate <=> Diphosphate + UDP-glucose (R00289, EC 2.7.7.9). Catalysed by UTP--glucose-1-phosphate uridylyltransferase: galU (L0P85_00310), galU (L0P85_03965).
* 3-Methyl-2-oxobutanoic acid => 2-Dehydropantoate. 5,10-Methylenetetrahydrofolate + 3-Methyl-2-oxobutanoic acid + H2O <=> Tetrahydrofolate + 2-Dehydropantoate (R01226, EC 2.1.2.11). Catalysed by 3-methyl-2-oxobutanoate hydroxymethyltransferase: panB (L0P85_08105).
* Thiamine => Thiamin diphosphate. ATP + Thiamine <=> AMP + Thiamin diphosphate (R00619, EC 2.7.6.2). Catalysed by thiamine pyrophosphokinase: L0P85_13290.
* 7,8-Diaminononanoate => Dethiobiotin. ATP + 7,8-Diaminononanoate + CO2 <=> ADP + Orthophosphate + Dethiobiotin (R03182, EC 6.3.3.3). Catalysed by dethiobiotin synthetase: bioD (L0P85_08610).
* Dethiobiotin => Biotin. Dethiobiotin + Sulfur donor + 2 S-Adenosyl-L-methionine + 2 e- + 2 H+ <=> Biotin + 2 L-Methionine + 2 5'-Deoxyadenosine (R01078, EC 2.8.1.6). Catalysed by biotin synthase: hydE (L0P85_05885), bioB (L0P85_08605).
* L-Valine <=> 3-Methyl-2-oxobutanoic acid. L-Valine + 2-Oxoglutarate <=> 3-Methyl-2-oxobutanoic acid + L-Glutamate (R01214, EC 2.6.1.42). Catalysed by branched-chain amino acid aminotransferase: L0P85_14955.
* 8-Amino-7-(carboxyamino)nonanoate => Dethiobiotin. 8-Amino-7-(carboxyamino)nonanoate + ATP <=> Dethiobiotin + ADP + Orthophosphate (R12934, EC 6.3.3.3). Catalysed by dethiobiotin synthetase: bioD.
* UMP <=> UDP. ATP + UMP <=> ADP + UDP (R00158, EC 2.7.4.22). Catalysed by uridylate kinase: pyrH (L0P85_05820).
* D-Ribose 5-phosphate + D-Glyceraldehyde 3-phosphate + L-Glutamine => Pyridoxal phosphate. D-Ribose 5-phosphate + D-Glyceraldehyde 3-phosphate + L-Glutamine <=> Pyridoxal phosphate + L-Glutamate + 3 H2O + Orthophosphate (R10089, EC 4.3.3.6). Catalysed by pyridoxal 5'-phosphate synthase pdxS subunit: pdxS (L0P85_15000).
* Chorismate => 4-Amino-4-deoxychorismate. Chorismate + L-Glutamine <=> 4-Amino-4-deoxychorismate + L-Glutamate (R01716, EC 2.6.1.85). Catalysed by para-aminobenzoate synthetase component II: L0P85_11425; para-aminobenzoate synthetase component I: pabB (L0P85_11420).
* 2,3-Dimethyl-5-phytylquinol <=> gamma-Tocopherol (R07502, EC 5.5.1.24). Catalysed by tocopherol cyclase: L0P85_16420.
* 2-Methyl-6-phytylquinol <=> delta-Tocopherol (R07503, EC 5.5.1.24). Catalysed by tocopherol cyclase: L0P85_16420.
* GTP => 7,8-Dihydroneopterin 3'-triphosphate. GTP + H2O <=> 7,8-Dihydroneopterin 3'-triphosphate + Formate (R00424, EC 3.5.4.16). Catalysed by GTP cyclohydrolase IA: folE (L0P85_05040).
* 4-Methyl-5-(2-phosphooxyethyl)thiazole + 4-Amino-5-hydroxymethyl-2-methylpyrimidine diphosphate => Thiamin monophosphate. 4-Amino-5-hydroxymethyl-2-methylpyrimidine diphosphate + 4-Methyl-5-(2-phosphooxyethyl)thiazole <=> Diphosphate + Thiamin monophosphate (R03223, EC 2.5.1.3). Catalysed by thiamine-phosphate pyrophosphorylase: thiE.
* NAD+ => NADP+. ATP + NAD+ <=> ADP + NADP+ (R00104, EC 2.7.1.23). Catalysed by NAD+ kinase: L0P85_03280, L0P85_15810.
* 6-Hydroxymethyl-7,8-dihydropterin diphosphate => N-[(7,8-Dihydropterin-6-yl)methyl]-4-(beta-D-ribofuranosyl)aniline 5'-phosphate. 6-Hydroxymethyl-7,8-dihydropterin diphosphate + 4-(beta-D-Ribofuranosyl)aniline 5'-phosphate <=> N-[(7,8-Dihydropterin-6-yl)methyl]-4-(beta-D-ribofuranosyl)aniline 5'-phosphate + Diphosphate (R10339, EC 2.5.1.105). Catalysed by 7,8-dihydropterin-6-yl-methyl-4-(beta-D-ribofuranosyl)aminobenzene 5'-phosphate synthase: L0P85_09920.
* Tetrahydrofolate <=> THF-L-glutamate. ATP + Tetrahydrofolate + L-Glutamate <=> ADP + Orthophosphate + THF-L-glutamate (R00942, EC 6.3.2.17). Catalysed by dihydrofolate synthase / folylpolyglutamate synthase: L0P85_01005.
* Thiamine => 5-(2-Hydroxyethyl)-4-methylthiazole + 4-Amino-5-hydroxymethyl-2-methylpyrimidine. Thiamine + H2O <=> 4-Amino-5-hydroxymethyl-2-methylpyrimidine + 5-(2-Hydroxyethyl)-4-methylthiazole + H+ (R02133, EC 3.5.99.2). Catalysed by thiaminase (transcriptional activator TenA): tenA (L0P85_10295).
* 4-Amino-5-hydroxymethyl-2-methylpyrimidine => 4-Amino-2-methyl-5-(phosphooxymethyl)pyrimidine. ATP + 4-Amino-5-hydroxymethyl-2-methylpyrimidine <=> ADP + 4-Amino-2-methyl-5-(phosphooxymethyl)pyrimidine (R03471, EC 2.7.1.49). Catalysed by hydroxymethylpyrimidine/phosphomethylpyrimidine kinase: thiD.
* 5-(2-Hydroxyethyl)-4-methylthiazole => 4-Methyl-5-(2-phosphooxyethyl)thiazole. ATP + 5-(2-Hydroxyethyl)-4-methylthiazole <=> ADP + 4-Methyl-5-(2-phosphooxyethyl)thiazole (R04448, EC 2.7.1.50). Catalysed by hydroxyethylthiazole kinase: thiM (L0P85_10300).
* Enzyme N6-(dihydrolipoyl)lysine <=> Enzyme N6-(lipoyl)lysine. Enzyme N6-(dihydrolipoyl)lysine + NAD+ <=> Enzyme N6-(lipoyl)lysine + NADH + H+ (R07618, EC 1.8.1.4). Catalysed by dihydrolipoyl dehydrogenase: lpdA (L0P85_16890).
* Pyridoxal <=> Pyridoxal phosphate. ATP + Pyridoxal <=> ADP + Pyridoxal phosphate (R00174, EC 2.7.1.35). Catalysed by pyridoxine kinase: L0P85_12295.
* L-Methionine => S-Adenosyl-L-methionine. Orthophosphate + Diphosphate + S-Adenosyl-L-methionine <=> ATP + L-Methionine + H2O (R00177, EC 2.5.1.6). Catalysed by S-adenosylmethionine synthetase: metK (L0P85_14645), metK (L0P85_17660).
* Nicotinate => Nicotinate D-ribonucleotide. Nicotinate D-ribonucleotide + Diphosphate + ADP + Orthophosphate <=> Nicotinate + 5-Phospho-alpha-D-ribose 1-diphosphate + ATP + H2O + H+ (R01724, EC 6.3.4.21). Catalysed by nicotinate phosphoribosyltransferase: L0P85_00045.
* Pyridoxine <=> Pyridoxine phosphate. ATP + Pyridoxine <=> ADP + Pyridoxine phosphate (R01909, EC 2.7.1.35). Catalysed by pyridoxine kinase: L0P85_12295.
* L-Cysteine => [Enzyme]-S-sulfanylcysteine. [Enzyme]-cysteine + L-Cysteine <=> [Enzyme]-S-sulfanylcysteine + L-Alanine (R07460, EC 2.8.1.7). Catalysed by cysteine desulfurase: nifS (L0P85_12640), L0P85_16770.
* Octanoic acid => [Lipoyl-carrier protein E2]-N6-octanoyl-L-lysine. ATP + Octanoic acid + Lipoyl-carrier protein E2 <=> [Lipoyl-carrier protein E2]-N6-octanoyl-L-lysine + AMP + Diphosphate (R12429, EC 6.3.1.20). Catalysed by lipoate---protein ligase: L0P85_05440, L0P85_07395.
* THF-polyglutamate <=> THF-polyglutamate. ATP + THF-polyglutamate(n) + L-Glutamate <=> ADP + Orthophosphate + THF-polyglutamate(n+1) (R04241, EC 6.3.2.17). Catalysed by dihydrofolate synthase / folylpolyglutamate synthase: L0P85_01005.

## Other genes on the map
* folK (L0P85_05055): 2-amino-4-hydroxy-6-hydroxymethyldihydropteridine diphosphokinase [K00950; EC 2.7.6.3]

This pathway is Biosynthesis of cofactors - Terrisporobacter glycolicus.
KEGG pathway tgc01240
Class: Pathway map

## Modules complete in this genome
* C1-unit interconversion, prokaryotes (M00140)
* NAD biosynthesis, aspartate => quinolinate => NAD (M00115)
* Coenzyme A biosynthesis, pantothenate => CoA (M00120)
